# Folate biosynthesis - Pseudomonas aeruginosa NCGM 1900
KEGG pathway paeb00790
Organism: Pseudomonas aeruginosa NCGM 1900 (Prokaryotes > Bacteria > other Gammaproteobacteria > Pseudomonas)
Genes are placed on KEGG's reference pathway by orthology. The organism may not use every step.
Class: Metabolism > Metabolism of cofactors and vitamins

## Tetrahydrofolate biosynthesis, GTP => THF (module M00126, complete in this genome)
Step 1: GTP => Formamidopyrimidine nucleoside triphosphate. GTP + H2O <=> Formamidopyrimidine nucleoside triphosphate (R00428, EC 3.5.4.16). Catalysed by GTP cyclohydrolase IA: folE1 (NCGM1900_2833), folE (NCGM1900_4893); GTP cyclohydrolase IB: NCGM1900_6399.
Step 2: Formamidopyrimidine nucleoside triphosphate => 2,5-Diaminopyrimidine nucleoside triphosphate. Formamidopyrimidine nucleoside triphosphate + H2O <=> 2,5-Diaminopyrimidine nucleoside triphosphate + Formate (R05046, EC 3.5.4.16). Catalysed by GTP cyclohydrolase IA: folE1, folE; GTP cyclohydrolase IB: NCGM1900_6399.
Step 3: 2,5-Diaminopyrimidine nucleoside triphosphate <=> 2,5-Diamino-6-(5'-triphosphoryl-3',4'-trihydroxy-2'-oxopentyl)-amino-4-oxopyrimidine (R05048, EC 3.5.4.16). Catalysed by GTP cyclohydrolase IA: folE1, folE; GTP cyclohydrolase IB: NCGM1900_6399.
Step 4: 2,5-Diamino-6-(5'-triphosphoryl-3',4'-trihydroxy-2'-oxopentyl)-amino-4-oxopyrimidine => 7,8-Dihydroneopterin 3'-triphosphate. 7,8-Dihydroneopterin 3'-triphosphate + H2O <=> 2,5-Diamino-6-(5'-triphosphoryl-3',4'-trihydroxy-2'-oxopentyl)-amino-4-oxopyrimidine (R04639, EC 3.5.4.16). Catalysed by GTP cyclohydrolase IA: folE1, folE; GTP cyclohydrolase IB: NCGM1900_6399.
Step 5: 7,8-Dihydroneopterin 3'-triphosphate => Dihydroneopterin phosphate. Reaction R04638. No gene is listed for this step.
Step 6: Dihydroneopterin phosphate => 7,8-Dihydroneopterin. Reaction R04621. No gene is listed for this step.
- Alternative to steps 5-6: 7,8-Dihydroneopterin 3'-triphosphate => 7,8-Dihydroneopterin. 7,8-Dihydroneopterin 3'-triphosphate + 3 H2O <=> 7,8-Dihydroneopterin + 3 Orthophosphate (R04620, EC 3.1.3.1). Catalysed by alkaline phosphatase: phoA (NCGM1900_2985); alkaline phosphatase D: NCGM1900_1062.
Step 7: 7,8-Dihydroneopterin => 6-(Hydroxymethyl)-7,8-dihydropterin. 7,8-Dihydroneopterin <=> Glycolaldehyde + 6-(Hydroxymethyl)-7,8-dihydropterin (R03504, EC 4.1.2.25). Catalysed by 7,8-dihydroneopterin aldolase/epimerase/oxygenase: folB (NCGM1900_0597).
Step 8: 6-(Hydroxymethyl)-7,8-dihydropterin => 6-Hydroxymethyl-7,8-dihydropterin diphosphate. ATP + 6-(Hydroxymethyl)-7,8-dihydropterin <=> AMP + 6-Hydroxymethyl-7,8-dihydropterin diphosphate (R03503, EC 2.7.6.3). Catalysed by 2-amino-4-hydroxy-6-hydroxymethyldihydropteridine diphosphokinase: folk (NCGM1900_0598), folK (NCGM1900_5458).
Step 9: From the product of step 7: 6-(Hydroxymethyl)-7,8-dihydropterin => Dihydropteroate. 6-(Hydroxymethyl)-7,8-dihydropterin + 4-Aminobenzoate <=> Dihydropteroate + H2O (R03066, EC 2.5.1.15). Catalysed by dihydropteroate synthase: folP (NCGM1900_5483); dihydropteroate synthase type 1: sulI (NCGM1900_3710), sulI (NCGM1900_3682), sulI (NCGM1900_1409).
Step 10: From the product of step 8: 6-Hydroxymethyl-7,8-dihydropterin diphosphate => Dihydropteroate. 6-Hydroxymethyl-7,8-dihydropterin diphosphate + 4-Aminobenzoate <=> Diphosphate + Dihydropteroate (R03067, EC 2.5.1.15). Catalysed by dihydropteroate synthase: folP; dihydropteroate synthase type 1: sulI.
Step 11: Dihydropteroate => Dihydrofolate. ATP + Dihydropteroate + L-Glutamate <=> ADP + Orthophosphate + Dihydrofolate (R02237, EC 6.3.2.12, 6.3.2.17). Catalysed by dihydrofolate synthase / folylpolyglutamate synthase: folC (NCGM1900_3188).
Step 12: Dihydrofolate <=> Tetrahydrofolate. Tetrahydrofolate + NAD+ <=> Dihydrofolate + NADH + H+ (R00936, EC 1.5.1.3). Catalysed by dihydrofolate reductase: folA (NCGM1900_0353); dihydromonapterin reductase / dihydrofolate reductase: ydgB (NCGM1900_2834). Alternatively: Tetrahydrofolate + NADP+ <=> Dihydrofolate + NADPH + H+ (R00939, EC 1.5.1.3). Catalysed by dihydrofolate reductase: folA; dihydromonapterin reductase / dihydrofolate reductase: ydgB.

## PreQ1 biosynthesis, GTP => 7-Aminomethyl-7-deazaguanine (module M00988, complete in this genome)
Step 1: GTP => Formamidopyrimidine nucleoside triphosphate. Reaction R00428 (folE1, folE, NCGM1900_6399), as in step 1 of module M00126.
Step 2: Formamidopyrimidine nucleoside triphosphate => 2,5-Diaminopyrimidine nucleoside triphosphate. Reaction R05046 (folE1, folE, NCGM1900_6399), as in step 2 of module M00126.
Step 3: 2,5-Diaminopyrimidine nucleoside triphosphate => 2,5-Diamino-6-(5'-triphosphoryl-3',4'-trihydroxy-2'-oxopentyl)-amino-4-oxopyrimidine. Reaction R05048 (folE1, folE, NCGM1900_6399), as in step 3 of module M00126.
Step 4: 2,5-Diamino-6-(5'-triphosphoryl-3',4'-trihydroxy-2'-oxopentyl)-amino-4-oxopyrimidine => 7,8-Dihydroneopterin 3'-triphosphate. Reaction R04639 (folE1, folE, NCGM1900_6399), as in step 4 of module M00126.
Step 5: 7,8-Dihydroneopterin 3'-triphosphate => 6-Carboxy-5,6,7,8-tetrahydropterin. 7,8-Dihydroneopterin 3'-triphosphate + H2O <=> 6-Carboxy-5,6,7,8-tetrahydropterin + Acetaldehyde + Triphosphate (R09959, EC 4.1.2.50). Catalysed by 6-pyruvoyltetrahydropterin/6-carboxytetrahydropterin synthase: ptpS (NCGM1900_3845).
Step 6: 6-Carboxy-5,6,7,8-tetrahydropterin => 7-Carboxy-7-carbaguanine. 6-Carboxy-5,6,7,8-tetrahydropterin <=> 7-Carboxy-7-carbaguanine + Ammonia (R10002, EC 4.3.99.3). Catalysed by 7-carboxy-7-deazaguanine synthase: NCGM1900_1740.
Step 7: 7-Carboxy-7-carbaguanine => 7-Cyano-7-carbaguanine. 2 ATP + Ammonia + 7-Carboxy-7-carbaguanine <=> 2 AMP + 2 Diphosphate + 7-Cyano-7-carbaguanine (R09978, EC 6.3.4.20). Catalysed by 7-cyano-7-deazaguanine synthase: NCGM1900_1739, NCGM1900_6098.
Step 8: 7-Cyano-7-carbaguanine => 7-Aminomethyl-7-carbaguanine. 7-Aminomethyl-7-carbaguanine + 2 NADP+ <=> 7-Cyano-7-carbaguanine + 2 NADPH + 2 H+ (R07605, EC 1.7.1.13). Catalysed by 7-cyano-7-deazaguanine reductase: queF (NCGM1900_3608).

## Molybdenum cofactor biosynthesis, GTP => molybdenum cofactor (module M00880, complete in this genome)
Step 1: GTP => (8S)-3',8-Cyclo-7,8-dihydroguanosine 5'-triphosphate. GTP + S-Adenosyl-L-methionine + Reduced acceptor <=> (8S)-3',8-Cyclo-7,8-dihydroguanosine 5'-triphosphate + 5'-Deoxyadenosine + L-Methionine + Acceptor (R09394, EC 4.1.99.22). Catalysed by GTP 3',8-cyclase: moaA (NCGM1900_1105), moaA2 (NCGM1900_5079).
Step 2: (8S)-3',8-Cyclo-7,8-dihydroguanosine 5'-triphosphate => Precursor Z. (8S)-3',8-Cyclo-7,8-dihydroguanosine 5'-triphosphate + H2O <=> Precursor Z + Diphosphate (R11372, EC 4.6.1.17). Catalysed by cyclic pyranopterin monophosphate synthase: moaC (NCGM1900_1054).
Step 3: Precursor Z => Molybdopterin. Precursor Z + 2 Thiocarboxy-[sulfur-carrier protein] <=> Molybdopterin + 2 Sulfur-carrier protein (R09395, EC 2.8.1.12). Catalysed by molybdopterin synthase catalytic subunit: moaE (NCGM1900_1056).
Step 4: Molybdopterin => Adenylated molybdopterin. ATP + Molybdopterin <=> Diphosphate + Adenylated molybdopterin (R09726, EC 2.7.7.75). Catalysed by molybdopterin adenylyltransferase: moaB1 (NCGM1900_1057), moaB2 (NCGM1900_3274).
Step 5: Adenylated molybdopterin => Molybdoenzyme molybdenum cofactor. Adenylated molybdopterin + Molybdate <=> Molybdoenzyme molybdenum cofactor + AMP + H2O (R09735, EC 2.10.1.1). Catalysed by molybdopterin molybdotransferase: moeA1 (NCGM1900_1058), moeA2 (NCGM1900_3275).

## Further reactions
- GTP => 2,5-Diamino-6-(5-phospho-D-ribosylamino)pyrimidin-4(3H)-one. GTP + 4 H2O <=> Formate + 2,5-Diamino-6-(5-phospho-D-ribosylamino)pyrimidin-4(3H)-one + 2 Orthophosphate (R00425, EC 3.5.4.25). Catalysed by GTP cyclohydrolase II: ribA (NCGM1900_0914); 3,4-dihydroxy 2-butanone 4-phosphate synthase / GTP cyclohydrolase II: ribB (NCGM1900_0907).
- 7,8-Dihydroneopterin 3'-triphosphate => 6-Pyruvoyltetrahydropterin. 7,8-Dihydroneopterin 3'-triphosphate <=> 6-Pyruvoyltetrahydropterin + Triphosphate (R04286, EC 4.2.3.12). Catalysed by 6-pyruvoyltetrahydropterin/6-carboxytetrahydropterin synthase: ptpS.
- 7,8-Dihydroneopterin 3'-triphosphate <=> 7,8-Dihydromonapterin 3'-triphosphate (R11082, EC 5.1.99.7). Catalysed by D-erythro-7,8-dihydroneopterin triphosphate epimerase: folX (NCGM1900_2832).
- 7,8-Dihydroneopterin => 7,8-Dihydroxanthopterin. 7,8-Dihydroneopterin + Oxygen <=> 7,8-Dihydroxanthopterin + Formate + Glycolaldehyde (R11037, EC 1.13.11.81). Catalysed by 7,8-dihydroneopterin aldolase/epimerase/oxygenase: folB.
- 7,8-Dihydroneopterin <=> 7,8-Dihydromonapterin (R11073, EC 5.1.99.8). Catalysed by 7,8-dihydroneopterin aldolase/epimerase/oxygenase: folB.
- 7,8-Dihydromonapterin => 5,6,7,8-Tetrahydromonapterin. 5,6,7,8-Tetrahydromonapterin + NADP+ <=> 7,8-Dihydromonapterin + NADPH + H+ (R11019, EC 1.5.1.50). Catalysed by dihydromonapterin reductase / dihydrofolate reductase: ydgB.
- Dihydrofolate <=> Folate. Dihydrofolate + NAD+ <=> Folate + NADH + H+ (R02235, EC 1.5.1.3). Catalysed by dihydrofolate reductase: folA.
- Folate => Tetrahydrofolate. Tetrahydrofolate + 2 NAD+ <=> Folate + 2 NADH + 2 H+ (R00937, EC 1.5.1.3). Catalysed by dihydrofolate reductase: folA.
- Tetrahydrofolate <=> THF-L-glutamate. ATP + Tetrahydrofolate + L-Glutamate <=> ADP + Orthophosphate + THF-L-glutamate (R00942, EC 6.3.2.17). Catalysed by dihydrofolate synthase / folylpolyglutamate synthase: folC.
- Folate => Tetrahydrofolate. Tetrahydrofolate + 2 NADP+ <=> Folate + 2 NADPH + 2 H+ (R00940, EC 1.5.1.3). Catalysed by dihydrofolate reductase: folA.
- Dihydrofolate <=> Folate. Dihydrofolate + NADP+ <=> Folate + NADPH + H+ (R02236, EC 1.5.1.3). Catalysed by dihydrofolate reductase: folA.
- Tetrahydrobiopterin => 4a-Hydroxytetrahydrobiopterin. L-Phenylalanine + Tetrahydrobiopterin + Oxygen <=> L-Tyrosine + 4a-Hydroxytetrahydrobiopterin (R07211, EC 1.14.16.1). Catalysed by phenylalanine-4-hydroxylase: phhA (NCGM1900_1852).
- 4a-Hydroxytetrahydrobiopterin => Dihydrobiopterin. 4a-Hydroxytetrahydrobiopterin <=> Dihydrobiopterin + H2O (R04734, EC 4.2.1.96). Catalysed by 4a-hydroxytetrahydrobiopterin dehydratase: phhB (NCGM1900_1853).
- 7,8-Dihydrobiopterin => Tetrahydrobiopterin. Tetrahydrobiopterin + NADP+ <=> 7,8-Dihydrobiopterin + NADPH + H+ (R11765, EC 1.5.1.3). Catalysed by dihydrofolate reductase: folA.
- Molybdoenzyme molybdenum cofactor => Guanylyl molybdenum cofactor. Molybdoenzyme molybdenum cofactor + GTP <=> Guanylyl molybdenum cofactor + Diphosphate (R11581, EC 2.7.7.77). Catalysed by molybdenum cofactor guanylyltransferase: mobA (NCGM1900_3273).
- Molybdoenzyme molybdenum cofactor => Cytidylyl molybdenum cofactor. Molybdoenzyme molybdenum cofactor + CTP <=> Cytidylyl molybdenum cofactor + Diphosphate (R11582, EC 2.7.7.76). Catalysed by molybdenum cofactor cytidylyltransferase: NCGM1900_2462.
- Chorismate => 4-Amino-4-deoxychorismate. Chorismate + L-Glutamine <=> 4-Amino-4-deoxychorismate + L-Glutamate (R01716, EC 2.6.1.85). Catalysed by para-aminobenzoate synthetase component I: pabB (NCGM1900_4807).
- 4-Amino-4-deoxychorismate => 4-Aminobenzoate. 4-Amino-4-deoxychorismate <=> 4-Aminobenzoate + Pyruvate (R05553, EC 4.1.3.38). Catalysed by 4-amino-4-deoxychorismate lyase: pabC (NCGM1900_3344).
- THF-polyglutamate <=> THF-polyglutamate. ATP + THF-polyglutamate(n) + L-Glutamate <=> ADP + Orthophosphate + THF-polyglutamate(n+1) (R04241, EC 6.3.2.17). Catalysed by dihydrofolate synthase / folylpolyglutamate synthase: folC.

## Compounds on the reference map, across all species
GTP; Tetrahydrofolate; 5-Phospho-alpha-D-ribose 1-diphosphate; 4-Hydroxybenzoate; Chorismate; Glycolaldehyde; Dihydrobiopterin; Tetrahydrobiopterin; Dihydrofolate; Folate; 4-Aminobenzoate; Sepiapterin; Dihydropteroate; 5,6,7,8-Tetrahydromethanopterin; 6-(Hydroxymethyl)-7,8-dihydropterin; 2,5-Diamino-6-(5-phospho-D-ribosylamino)pyrimidin-4(3H)-one; Pyrimidodiazepine; 7,8-Dihydrobiopterin; THF-polyglutamate; 6-Pyruvoyltetrahydropterin; 6-Lactoyl-5,6,7,8-tetrahydropterin; 6-Hydroxymethyl-7,8-dihydropterin diphosphate; 7,8-Dihydroneopterin; 7,8-Dihydroneopterin 3'-triphosphate; Formamidopyrimidine nucleoside triphosphate; 2,5-Diaminopyrimidine nucleoside triphosphate; Molybdopterin; Dihydroneopterin phosphate; Neopterin; 7,8-Dihydromethanopterin; 2,5-Diamino-6-(5'-triphosphoryl-3',4'-trihydroxy-2'-oxopentyl)-amino-4-oxopyrimidine; Biopterin; THF-L-glutamate; 4-Amino-4-deoxychorismate; 4a-Hydroxytetrahydrobiopterin; 7-Cyano-7-carbaguanine; 7-Aminomethyl-7-carbaguanine; Molybdoenzyme molybdenum cofactor; Precursor Z; Tetrahydrosarcinapterin; Adenylated molybdopterin; Guanylyl molybdenum cofactor; 6-Carboxy-5,6,7,8-tetrahydropterin; 7-Carboxy-7-carbaguanine; L-threo-Tetrahydrobiopterin; 4-(beta-D-Ribofuranosyl)aniline 5'-phosphate; N-[(7,8-Dihydropterin-6-yl)methyl]-4-(beta-D-ribofuranosyl)aniline 5'-phosphate; 7,8-Dihydroneopterin 2'-phosphate; 7,8-Dihydroneopterin 2',3'-cyclic phosphate; 5,6,7,8-Tetrahydromonapterin; 7,8-Dihydromonapterin; 7,8-Dihydroxanthopterin; 7,8-Dihydromonapterin 3'-triphosphate; 4-(beta-D-Ribofuranosyl)phenol 5'-phosphate; (8S)-3',8-Cyclo-7,8-dihydroguanosine 5'-triphosphate; Cytidylyl molybdenum cofactor; Thio-molybdenum cofactor; 6-(1'-Hydroxy-2'-oxopropyl)-tetrahydropterin

## Modules complete in this genome
- Tetrahydrofolate biosynthesis, GTP => THF (M00126)
- Molybdenum cofactor biosynthesis, GTP => molybdenum cofactor (M00880)
- PreQ1 biosynthesis, GTP => 7-Aminomethyl-7-deazaguanine (M00988)

## Related pathways
- Purine metabolism; Benzoate degradation; Phenylalanine, tyrosine and tryptophan biosynthesis; One carbon pool by folate; Methane metabolism
